iWV1213 (ModelSEED/ModelSEEDDatabase): Glycolysis/gluconeogenesis
Organism: an organism or community that the file does not name
24 reactions and 61 genes.

1. r5, EC 2.7.1.1
   alpha-D-glucose + ATP => ADP + alpha-D-glucose 6-phosphate  (cytoplasm)
   Genes: MC147817 or MC150013 or MC140988 or MC187228 or MC145185 or MC190995 or MC142800 or MC166544 or MC36356 or MC173434

2. r9, EC 5.3.1.9
   alpha-D-glucose 6-phosphate <=> D-fructose 6-phosphate  (cytoplasm)
   Genes: MC156228

3. r11, EC 2.7.1.11
   ATP + D-fructose 6-phosphate => ADP + beta-D-fructofuranose 1,6-bisphosphate  (cytoplasm)
   Genes: MC160159 or MC46833

4. r12, EC 4.1.2.13
   beta-D-fructofuranose 1,6-bisphosphate <=> glycerone phosphate + D-glyceraldehyde 3-phosphate  (cytoplasm)
   Genes: MC155808 or MC148769

5. r13, EC 5.3.1.1
   glycerone phosphate <=> D-glyceraldehyde 3-phosphate  (cytoplasm)
   Genes: MC156537

6. r14, EC 1.2.1.12
   D-glyceraldehyde 3-phosphate + phosphate + NAD(+) <=> 3-phospho-D-glyceroyl phosphate + NADH  (cytoplasm)
   Genes: MC154682 or MC155844 or MC168026

7. r15, EC 2.7.2.3
   ADP + 3-phospho-D-glyceroyl phosphate <=> ATP + 3-phospho-D-glycerate  (cytoplasm)
   Genes: MC73446 or MC156455

8. r16, EC 5.4.2.1
   3-phospho-D-glycerate <=> 2-phospho-D-glycerate  (cytoplasm)
   Genes: MC158413 or MC155029 or MC107176 or MC51930 or MC155997

9. r17, EC 4.2.1.11
   2-phospho-D-glycerate <=> phosphoenolpyruvate + H2O  (cytoplasm)
   Genes: MC151644 or MC154100

10. r18, EC 2.7.1.40
   ADP + phosphoenolpyruvate => ATP + pyruvate  (cytoplasm)
   Genes: MC156910 or MC92590 or MC156746

11. r19, EC 3.1.3.11
   beta-D-fructofuranose 1,6-bisphosphate + H2O => D-fructose 6-phosphate + phosphate  (cytoplasm)
   Genes: MC111402

12. r10, EC 5.1.3.15
   alpha-D-glucose 6-phosphate <=> beta-D-glucose 6-phosphate  (cytoplasm)
   Genes: MC155249

13. r6, EC 2.7.1.1
   alpha-D-glucose + ATP => ADP + alpha-D-glucose 6-phosphate  (periplasm)
   Genes: MC153099

14. r7, EC 2.7.1.3
   ATP + D-fructose => ADP + D-fructose 1-phosphate  (cytoplasm)
   Genes: MC114571

15. r8, EC 2.7.1.3
   ATP + D-fructose => ADP + D-fructose 1-phosphate  (periplasm)
   Genes: MC131707

16. r20, EC 4.1.1.49
   ATP + oxaloacetate => ADP + phosphoenolpyruvate + CO2  (cytoplasm)
   Genes: MC182769 or MC171030 or MC138664

17. r21, EC 1.1.1.2
   ethanol + NADP(+) <=> acetaldehyde + NADPH  (cytoplasm)
   Genes: MC139628 or MC90838 or MC140177 or MC155149 or MC34200 or MC157439 or MC120424 or MC160397

18. r22, EC 1.1.1.1
   NAD(+) + ethanol <=> NADH + acetaldehyde  (cytoplasm)
   Genes: MC156270 or MC155052 or MC144240 or MC152855 or MC106827

19. r23, EC 1.1.1.1
   ethanol + NAD(+) <=> acetaldehyde + NADH  (mitochondrion)
   Genes: MC91027 or MC182749

20. r24, EC 1.1.1.2
   NADP(+) + glycerol <=> NADPH + D-glyceraldehyde  (cytoplasm)
   Genes: MC139628 or MC90838 or MC140177 or MC155149 or MC34200 or MC157439 or MC120424 or MC160397

21. r25, EC 1.1.1.1
   NAD(+) + glycerol <=> NADH + D-glyceraldehyde  (cytoplasm)
   Genes: MC156270 or MC144240 or MC152855 or MC106827 or MC155052

22. r26, EC 1.1.1.1
   NAD(+) + glycerol <=> NADH + D-glyceraldehyde  (mitochondrion)
   Genes: MC91027 or MC182749

23. r27, EC 1.1.1.1
   glycerol + NAD(+) <=> D-glyceraldehyde + NADH  (extracellular)
   Genes: MC91027

24. r28, EC 1.2.4.1, 2.3.1.12, 1.8.1.4
   NAD(+) + pyruvate + CoA => NADH + acetyl-CoA + CO2  (mitochondrion)
   Genes: MC152792 and MC151182 and MC79453 and MC154701 and MC183401 and MC155511 and MC157169